Pathway: Nitrogen cycle - Streptomyces scabiei
KEGG pathway scb01310
Organism: Streptomyces scabiei (Prokaryotes > Bacteria > Actinomycetota > Streptomyces)
Genes are placed on KEGG's reference pathway by orthology. The organism may not use every step.
Class: Pathway map

[Dissimilatory nitrate reduction, nitrate => ammonia (module M00530, complete in this genome)]
(1) Nitrate => Nitrite. Nitrite + Acceptor + H2O <=> Nitrate + Reduced acceptor (R00798, EC 1.7.99.-). Catalysed by assimilatory nitrate reductase electron transfer subunit: SCAB_1951, SCAB_62301; nitrate reductase / nitrite oxidoreductase, alpha subunit: narG2 (SCAB_10751); nitrate reductase / nitrite oxidoreductase, beta subunit: narH2 (SCAB_10761); assimilatory nitrate reductase catalytic subunit: SCAB_1961, SCAB_62411; nitrate reductase gamma subunit: narI2 (SCAB_10781). Alternatively: Nitrate + Hydroquinone <=> Nitrite + Quinone + H2O (R09497, EC 1.7.5.1). Catalysed by nitrate reductase / nitrite oxidoreductase, alpha subunit: narG2; nitrate reductase / nitrite oxidoreductase, beta subunit: narH2; nitrate reductase gamma subunit: narI2.
(2) Nitrite => Ammonia. Ammonia + 3 NAD+ + 2 H2O <=> Nitrite + 3 NADH + 3 H+ (R00787, EC 1.7.1.15). Catalysed by nitrite reductase (NADH) large subunit: SCAB_1941, SCAB_62291; nitrite reductase (NADH) small subunit: SCAB_62281.

[Modules complete in this genome]
- Dissimilatory nitrate reduction, nitrate => ammonia (M00530)
